One subsystem of tarmodssss (hongzhonglu/AlphaGEM), a genome-scale metabolic model of Saccharomyces cerevisiae S288C: 4 reactions and 3 genes.

1. inorganic diphosphatase, EC 3.6.1.1
   diphosphate + H2O => H+ + 2 phosphate  (cytosol)
   Genes: P19117
   Evidence: PMID 8224193

2. NADH dehydrogenase, cytosolic/mitochondrial, EC 1.6.5.9
   H+ [cytosol] + NADH [cytosol] + ubiquinone-6 [mitochondrion] => NAD [cytosol] + ubiquinol-6 [mitochondrion]
   Genes: O14121
   Evidence: PMID 9733747

3. NADH:ubiquinone oxidoreductase, EC 1.6.5.9
   H+ + NADH + ubiquinone-6 => NAD + ubiquinol-6  (mitochondrion)
   Genes: O94284

4. thiosulfate:ferricytochrome-c oxidoreductase, EC 1.8.2.2
   2 ferricytochrome c [mitochondrion] + 2 thiosulfate [cytosol] <=> 2 ferrocytochrome c [mitochondrion] + tetrathionate [cytosol]
   Note: added after the Biolog update (PR #149); R00029;tetrathionate_S Source | MetaNetX ID curated (PR #220) | KEGG ID curated (PR #220) | model.S(2597,3743) curated (PR #222) | model.S(2598,3743) curated (PR #222)

Genes: P19117, O14121, O94284

Subsystem: Oxidative phosphorylation